PWY-8412 in Diaphorobacter nitroreducens
Subsystem of Diaphorobacter-nitroreducens (paromita98/RECONSTRUCTION-OF-GENOME-SCALE-METABOLIC-MODEL), a genome-scale metabolic model of Diaphorobacter nitroreducens. It holds 26 reactions.

- H2O + Lecithin ⇌ H+ + Carboxylic acid + 2-Lysolecithin in the cytosol. Phosphatidylcholine 2-acylhydrolase (EC 3.1.1.4), no gene assigned. KEGG R01313, R01315; MetaNetX MNXR106918.
- H2O + Plasmenylethanolamine ⇌ H+ + Carboxylic acid + 1-Alkenylglycerophosphoethanolamine in the cytosol. Plasmenylethanolamine 2-acylhydrolase (EC 3.1.1.4), no gene assigned. KEGG R07379; MetaNetX MNXR111036.
- H2O + 1-Radyl-2-acyl-sn-glycero-3-phosphocholine ⇌ H+ + Carboxylic acid + 1-Alkyl-sn-glycero-3-phosphocholine in the cytosol. Plasmanylcholine 2-acylhydrolase (EC 3.1.1.4), no gene assigned. MetaNetX MNXR111044.
- H2O + Plasmenylcholine ⇌ H+ + Carboxylic acid + 1-Alkenylglycerophosphocholine in the cytosol. Plasmenylcholine 2-acylhydrolase (EC 3.1.1.4), no gene assigned. KEGG R03107; MetaNetX MNXR107951.
- H2O + Plasmenylcholine ⇌ H+ + Alkanate + 1-Alkenylglycerophosphocholine in the cytosol. Plasmenylcholine 2-acylhydrolase (EC 3.1.1.4), no gene assigned. KEGG R03107; MetaNetX MNXR107951.
- H2O + 1,2-didodecanoyl-sn-glycerol 3-phosphate → 2 H+ + ddca + 1-dodecanoyl-sn-glycerol 3-phosphate in the cytosol. Phospholipase A2 (phosphatidate, n-C12:0) (periplasm) (EC 3.1.1.4), no gene assigned.
- H2O + 1,2-ditetradecanoyl-sn-glycerol 3-phosphate → 2 H+ + Myristic acid + 1-tetradecanoyl-sn-glycerol 3-phosphate in the cytosol. Phospholipase A2 (phosphatidate, n-C14:0) (periplasm) (EC 3.1.1.4), no gene assigned.
- H2O + 1,2-ditetradec-7-enoyl-sn-glycerol 3-phosphate → H+ + 1-tetradec-7-enoyl-sn-glycerol 3-phosphate + tetradecenoate in the cytosol. Phospholipase A2 (phosphatidate, n-C14:1) (periplasm) (EC 3.1.1.4), no gene assigned.
- H2O + 1,2-dihexadecanoyl-sn-glycerol 3-phosphate → H+ + Palmitate + 1-hexadecanoyl-sn-glycerol 3-phosphate in the cytosol. Phospholipase A2 (phosphatidate, n-C16:0) (periplasm) (EC 3.1.1.4), no gene assigned.
- H2O + 1,2-dihexadec-9-enoyl-sn-glycerol 3-phosphate → H+ + 1-hexadec-9-enoyl-sn-glycerol 3-phosphate + hexadecenoate in the cytosol. Phospholipase A2 (phosphatidate, n-C16:1) (periplasm) (EC 3.1.1.4), no gene assigned.
- H2O + 1,2-dioctadecanoyl-sn-glycerol 3-phosphate → 2 H+ + 1-octadecanoyl-sn-glycerol 3-phosphate + ocdca in the cytosol. Phospholipase A2 (phosphatidate, n-C18:0) (periplasm) (EC 3.1.1.4), no gene assigned.
- H2O + 1,2-dioctadec-11-enoyl-sn-glycerol 3-phosphate → H+ + 1-octadec-11-enoyl-sn-glycerol 3-phosphate + octadecenoate in the cytosol. Phospholipase A2 (phosphatidate, n-C18:1) (periplasm) (EC 3.1.1.4), no gene assigned.
- H2O + phosphatidylethanolamine didodecanoyl → H+ + ddca + 1-Acyl-sn-glycero-3-phosphoethanolamine dodecanoyl in the cytosol. Phospholipase A2 (phosphatidylethanolamine, n-C12:0) (periplasm) (EC 3.1.1.4), no gene assigned.
- H2O + phosphatidylethanolamine ditetradecanoyl → H+ + Myristic acid + 1-Acyl-sn-glycero-3-phosphoethanolamine tetradecanoyl in the cytosol. Phospholipase A2 (phosphatidylethanolamine, n-C14:0) (periplasm) (EC 3.1.1.4), no gene assigned.
- H2O + phosphatidylethanolamine ditetradec-7-enoyl → H+ + tetradecenoate + 1-Acyl-sn-glycero-3-phosphoethanolamine tetradec-7-enoyl in the cytosol. Phospholipase A2 (phosphatidylethanolamine, n-C14:1) (periplasm) (EC 3.1.1.4), no gene assigned.
- H2O + phosphatidylethanolamine dihexadecanoyl → H+ + Palmitate + 1-Acyl-sn-glycero-3-phosphoethanolamine hexadecanoyl in the cytosol. Phospholipase A2 (phosphatidylethanolamine, n-C16:0) (periplasm) (EC 3.1.1.4), no gene assigned.
- H2O + phosphatidylethanolamine dihexadec-9enoyl → H+ + hexadecenoate + 1-Acyl-sn-glycero-3-phosphoethanolamine hexadec-9-enoyl in the cytosol. Phospholipase A2 (phosphatidylethanolamine, n-C16:1) (periplasm) (EC 3.1.1.4), no gene assigned.
- H2O + phosphatidylethanolamine dioctadecanoyl → H+ + ocdca + 2-Acyl-sn-glycero-3-phosphoethanolamine (n-C18:0) in the cytosol. Phospholipase A2 (phosphatidylethanolamine, n-C18:0) (periplasm) (EC 3.1.1.4), no gene assigned.
- H2O + phosphatidylethanolamine dioctadec-11-enoyl → H+ + octadecenoate + L-2-Lysophosphatidylethanolamine in the cytosol. Phospholipase A2 (phosphatidylethanolamine, n-C18:1) (periplasm) (EC 3.1.1.4), no gene assigned.
- H2O + Phosphatidylglycerol didodecanoyl → H+ + ddca + 1-Acyl-sn-glycero-3-phosphoglycerol dodecanoyl in the cytosol. Phospholipase A2 (phosphatidylglycerol, n-C12:0) (periplasm) (EC 3.1.1.4), no gene assigned.
- H2O + Phosphatidylglycerol ditetradecanoyl → H+ + Myristic acid + 1-Acyl-sn-glycero-3-phosphoglycerol tetradecanoyl in the cytosol. Phospholipase A2 (phosphatidylglycerol, n-C14:0) (periplasm) (EC 3.1.1.4), no gene assigned.
- H2O + Phosphatidylglycerol ditetradec-7-enoyl → H+ + tetradecenoate + 1-Acyl-sn-glycero-3-phosphoglycerol tetradec-7-enoyl in the cytosol. Phospholipase A2 (phosphatidylglycerol, n-C14:1) (periplasm) (EC 3.1.1.4), no gene assigned.
- H2O + Phosphatidylglycerol dihexadecanoyl → H+ + Palmitate + 1-Acyl-sn-glycero-3-phosphoglycerol hexadecanoyl in the cytosol. Phospholipase A2 (phosphatidylglycerol, n-C16:0) (periplasm) (EC 3.1.1.4), no gene assigned.
- H2O + Phosphatidylglycerol dihexadec-9-enoyl → H+ + hexadecenoate + 1-Acyl-sn-glycero-3-phosphoglycerol hexadec-9-enoyl in the cytosol. Phospholipase A2 (phosphatidylglycerol, n-C16:1) (periplasm) (EC 3.1.1.4), no gene assigned.
- H2O + Phosphatidylglycerol dioctadecanoyl → H+ + ocdca + 1-Acyl-sn-glycero-3-phosphoglycerol octadecanoyl in the cytosol. Phospholipase A2 (phosphatidylglycerol, n-C18:0) (periplasm) (EC 3.1.1.4), no gene assigned.
- H2O + Phosphatidylglycerol dioctadec-11-enoyl → H+ + octadecenoate + 1-Acyl-sn-glycero-3-phosphoglycerol octadec-11-enoyl in the cytosol. Phospholipase A2 (phosphatidylglycerol, n-C18:1) (periplasm) (EC 3.1.1.4), no gene assigned.